One subsystem of fwgem Ectocarpus sp6 SP, a genome-scale metabolic model of Ectocarpus: 3 reactions and 5 genes.

- a CDP-diacylglycerol + sn-glycerol 3-phosphate → CMP + a phosphatidylglycerophosphate + H+ in the cytosol. 3-phosphatidyl-1'-glycerol-3'-phosphate synthase, encoded by Ecto_sp6_S_contig113_1583_1.
- a phosphatidylglycerophosphate + H2O → a phosphatidylglycerol + phosphate in the cytosol. PGP phosphatase, encoded by (Ecto_sp6_S_contig19_5581_1) or (Ecto_sp6_S_contig7_15854_1) or (Ecto_sp6_S_contig45_12484_1).
- a phosphatidylethanolamine + a phosphatidylglycerol → a cardiolipin + ethanolamine in the cytosol. RXN0-7012, encoded by Ecto_sp6_S_contig23_7208_1.

Subsystem: cardiolipin biosynthesis III